Alkane metabolism in Rhodotorula toruloides NP11
Subsystem of Rhodosporidium toruloides-GEM_v1.3.0 (ranaabarghout/kinGEMs), a genome-scale metabolic model of Rhodotorula toruloides NP11. It holds 5 reactions and 4 genes.
The model file names no subsystems; reactions are grouped by the subsystem or pathway that their identifiers have in BiGG, VMH, KEGG or MetaCyc, so a group may be only a fragment of its pathway.

1. long-chain alcohol dehydrogenase (C10) (y300004)
   decanol + H2O + 2 NAD → decanal + 2 H+ + 2 NADH  (cytoplasm)
   Genes: RHTO_01311 or RHTO_03062 or RHTO_03098 or RHTO_03559
   Note: Included by getModelFromHomology

2. long-chain aldehyde dehydrogenase (C10) (y300025), EC 1.2.1.48
   decanal + H2O + NAD → decanoate + 2 H+ + NADH  (cytoplasm)
   Genes: RHTO_01311 or RHTO_03062 or RHTO_03098 or RHTO_03559
   Note: Included by getModelFromHomology

3. long-chain alcohol dehydrogenase (C12) (y300006)
   dodecanol + H2O + 2 NAD → dodecanal + 2 H+ + 2 NADH  (cytoplasm)
   Genes: RHTO_01311 or RHTO_03062 or RHTO_03098 or RHTO_03559
   Note: Included by getModelFromHomology

4. long-chain aldehyde dehydrogenase (C12) (y300026), EC 1.2.1.48
   dodecanal + H2O + NAD → decanoate + 2 H+ + NADH  (cytoplasm)
   Genes: RHTO_01311 or RHTO_03062 or RHTO_03098 or RHTO_03559
   Note: Included by getModelFromHomology

5. long-chain alcohol dehydrogenase (C16) (y300008)
   hexadecanol + H2O + 2 NAD → hexadecanal + 2 H+ + 2 NADH  (cytoplasm)
   Genes: RHTO_01311 or RHTO_03062 or RHTO_03098 or RHTO_03559
   Note: Included by getModelFromHomology

Genes: RHTO_01311, RHTO_03062, RHTO_03098, RHTO_03559